Taurine and hypotaurine metabolism in Neorickettsia risticii (strain Illinois)
Subsystem of Path2Models BMID000000141670, a genome-scale metabolic model of Neorickettsia risticii (strain Illinois). It holds 1 reaction and 2 genes.
The model assigns no subsystems; reactions are grouped by the KEGG pathway of their KEGG reaction, so a group may be only a fragment of its pathway. Arrows are two-way because the pipeline did not curate directions.

reaction | equation | compartment | EC | gene rule | PMID
MNXR32818_i: L-glutamate:NAD+ oxidoreductase (deaminating) | H2O + NAD(+) + L-glutamate <=> H(+) + NADH(2-) + NH4(+) + 2-oxoglutarate | intracellular | 1.4.1.2, 1.4.1.3, 1.4.1.4 | NRI_0487 or NRI_0730 | -